Oxidative Phosphorylation in Micavibrio aeruginosavorus ARL-13
Subsystem of KBase model GCF_000226315.1, a genome-scale metabolic model of Micavibrio aeruginosavorus ARL-13. It holds 5 reactions and 12 genes.
The model file names no subsystems; reactions are grouped by the subsystem or pathway that their identifiers have in BiGG, VMH, KEGG or MetaCyc, so a group may be only a fragment of its pathway.

1. hydrogenase (ubiquinone-8: 2 protons) (rxn10118_c0), EC 1.18.99.1
   2 H+ [cytosol] + H2 [cytosol] + Ubiquinone-8 [cytosol] => 2 H+ [extracellular space] + Ubiquinol-8 [cytosol]
   Genes: MICA_RS01390

2. succinate dehyrdogenase (rxn10126_c0)
   FADH2 + Ubiquinone-8 => FAD + H+ + Ubiquinol-8  (cytosol)
   Genes: (MICA_RS09065 and MICA_RS09085) or MICA_RS09095 or MICA_RS09090

3. NAD(P) transhydrogenase (rxn10125_c0), EC 1.6.1.1
   NADH [cytosol] + NADP [cytosol] + 2 H+ [extracellular space] <=> NAD [cytosol] + NADPH [cytosol] + 2 H+ [cytosol]
   Genes: MICA_RS08890 and MICA_RS08900 and MICA_RS08885

4. glycerol-3-phosphate dehydrogenase (menaquinone-8) (rxn08557_c0), EC 1.1.99.5
   Glycerol-3-phosphate + Menaquinone 8 => Glycerone-phosphate + Menaquinol 8  (cytosol)
   Genes: MICA_RS02835

5. cytochrome oxidase bd (menaquinol-8: 2 protons) (rxn10806_c0)
   0.5 O2 [cytosol] + 2 H+ [cytosol] + Menaquinol 8 [cytosol] => H2O [cytosol] + 2 H+ [extracellular space] + Menaquinone 8 [cytosol]
   Genes: MICA_RS07915 or MICA_RS01390 or MICA_RS07920 or MICA_RS01395 or MICA_RS09095